One subsystem of Path2Models BMID000000140228, a genome-scale metabolic model of Francisella tularensis subsp. holarctica (strain LVS): 2 reactions and 2 genes.
The model assigns no subsystems; reactions are grouped by the KEGG pathway of their KEGG reaction, so a group may be only a fragment of its pathway. Arrows are two-way because the pipeline did not curate directions.

1. L-tyrosine:2-oxoglutarate aminotransferase, EC 2.6.1.1, 2.6.1.5, 2.6.1.57, 2.6.1.9
   2-oxoglutarate + L-tyrosine zwitterion <=> 3-(4-hydroxyphenyl)pyruvate + L-glutamate  (intracellular)
   Genes: FTL_0387 or FTL_0789
   KEGG R00734

2. L-Tyrosine:oxygen oxidoreductase (deaminating), EC 1.4.3.2
   H(+) + H2O + dioxygen + L-tyrosine zwitterion <=> H(+) + NH4(+) + 3-(4-hydroxyphenyl)pyruvate + hydrogen peroxide  (intracellular)
   Genes: FTL_0387 or FTL_0789
   KEGG R00729

Genes: FTL_0387, FTL_0789

Subsystem: Isoquinoline alkaloid biosynthesis